One subsystem of Path2Models BMID000000142307, a genome-scale metabolic model of Bacillus licheniformis (strain DSM 13 / ATCC 14580): 3 reactions and 2 genes.
The model assigns no subsystems; reactions are grouped by the KEGG pathway of their KEGG reaction, so a group may be only a fragment of its pathway. Arrows are two-way because the pipeline did not curate directions.

1. Digalactosylceramide galactohydrolase, EC 3.2.1.22
   H2O + lactosyl-N-acylsphingosine ⇌ D-galactosyl-N-acylsphingosine + D-galactopyranose  (intracellular)
   Genes: BLi01143

2. R06099, EC 3.2.1.23
   H2O + lactosyl-N-acylsphingosine ⇌ beta-D-glucosyl-(1<->1)-ceramide + D-galactopyranose  (intracellular)
   Genes: BLi01382

3. UDP-galactose:beta-D-glucosyl-(1<->1)-ceramide beta-1,4-galactosyltransferase, EC 2.4.1.274, 2.4.1.275
   H(+) + UDP + lactosyl-N-acylsphingosine ⇌ beta-D-glucosyl-(1<->1)-ceramide + UDP-alpha-D-galactose  (intracellular)
   Genes: BLi01382

Subsystem: Sphingolipid metabolism